One subsystem of AGORA2 Staphylococcus aureus subsp aureus 21193, a genome-scale metabolic model of Staphylococcus aureus subsp aureus 21193, version 2.01: 32 reactions and 31 genes.

- H2O + Salicin 6-phosphate -> 2-(Hydroxymethyl)phenol + D-Glucose 6-phosphate in the cytosol. 6-phospho-beta-glucosidase (EC 3.2.1.86), encoded by SA21193_RS07630.
- D-Glucose 6-phosphate <-> beta-D-glucose 6-phosphate in the cytosol. alpha-D-Glucose 6-phosphate ketol-isomerase (EC 5.3.1.9), encoded by SA21193_RS03610.
- beta-D-glucose 6-phosphate <-> D-Fructose 6-phosphate in the cytosol. beta-D-Glucose 6-phosphate ketol-isomerase (EC 5.3.1.9), encoded by SA21193_RS03610.
- ATP + D-Fructose 6-phosphate -> ADP + D-Fructose 1,6-bisphosphate + H+ in the cytosol. Phosphofructokinase (EC 2.7.1.11), encoded by 904726.3.425_22.peg.
- D-Fructose 1,6-bisphosphate <-> Dihydroxyacetone phosphate + Glyceraldehyde 3-phosphate in the cytosol. Fructose-Bisphosphate Aldolase (EC 4.1.2.13), encoded by 904726.3.1958_4.peg or 904726.3.2282_5.peg.
- Dihydroxyacetone phosphate <-> Glyceraldehyde 3-phosphate in the cytosol. Triose-Phosphate Isomerase (EC 5.3.1.1), encoded by 904726.3.1990_45.peg.
- Glyceraldehyde 3-phosphate + NAD+ + phosphate <-> 3-Phospho-D-glyceroyl phosphate + H+ + NADH in the cytosol. Glyceraldehyde-3-Phosphate Dehydrogenase (EC 1.2.1.12, 1.2.1.59), no gene assigned.
- 3-Phospho-D-glyceroyl phosphate + H2O -> 3-Phospho-D-glycerate + H+ + phosphate in the cytosol. Acylphosphatase (EC 3.6.1.7), encoded by SA21193_RS04920.
- 3-Phospho-D-glycerate + ATP <-> 3-Phospho-D-glyceroyl phosphate + ADP in the cytosol. Phosphoglycerate Kinase (EC 2.7.2.3), encoded by 904726.3.1991_30.peg.
- D-Glycerate 2-phosphate <-> 3-Phospho-D-glycerate in the cytosol. Phosphoglycerate Mutase (EC 5.4.2.1, 5.4.2.11, 5.4.2.12), encoded by 904726.3.1768_33.peg or 904726.3.1989_34.peg.
- D-Fructose 1,6-bisphosphate + H2O -> D-Fructose 6-phosphate + phosphate in the cytosol. Fructose-Bisphosphatase (EC 3.1.3.11), encoded by 904726.3.1858_9.peg.
- D-Glucose 6-phosphate <-> D-Fructose 6-phosphate in the cytosol. Glucose-6-Phosphate Isomerase (EC 5.3.1.9), encoded by 904726.3.8_27.peg.
- D-Glucose 1-phosphate <-> D-Glucose 6-phosphate in the cytosol. Phosphoglucomutase (EC 5.4.2.2, 5.4.2.5, 5.4.2.8), no gene assigned.
- H2O + Salicin 6-phosphate -> 2-(Hydroxymethyl)phenol + beta-D-glucose 6-phosphate in the cytosol. Salicin 6 phosphate glucohydrolase (EC 3.2.1.86), encoded by SA21193_RS07630.
- Arbutin 6-phosphate + H2O -> D-Glucose 6-phosphate + Hydroquinone in the cytosol. Arbutin 6-phosphate glucohydrolase (EC 3.2.1.86), encoded by SA21193_RS07630.
- Arbutin 6-phosphate + H2O -> beta-D-glucose 6-phosphate + Hydroquinone in the cytosol. Arbutin 6-phosphate glucohydrolase (EC 3.2.1.86), encoded by SA21193_RS07630.
- Ethanol + NAD+ <-> Acetaldehyde + H+ + NADH in the cytosol. alcohol dehydrogenase (ethanol) (EC 1.1.1.1, 1.1.1.71), encoded by SA21193_RS08225 or SA21193_RS14975.
- Acetaldehyde + H2O + NAD+ -> Acetate + 2 H+ + NADH in the cytosol. Aldehyde Dehydrogenase (Acetaldehyde, NAD) (EC 1.2.1.3, 1.2.1.5), encoded by SA21193_RS15585 or SA21193_RS09740.
- Acetate + ATP + CoA -> Acetyl-CoA + AMP + Diphosphate in the cytosol. Acetyl Coenzyme A Synthetase (EC 6.2.1.1), encoded by SA21193_RS05970.
- S-Acetyldihydrolipoamide + CoA <-> Acetyl-CoA + dihydrolipoamide in the cytosol. pyruvate dehydrogenase (dihydrolipoamide) reversible (EC 2.3.1.12), encoded by SA21193_RS17125.
- dihydrolipoamide + NAD+ -> H+ + lipoamide + NADH in the cytosol. pyruvate dehydrogenase (dihydrolipoamide dehydrogenase) (EC 1.8.1.4), encoded by SA21193_RS10800 or SA21193_RS17120 or SA21193_RS15115.
- Acetaldehyde + Thiamine diphosphate <-> Hydroxy ethyl Thiamin diphosphate in the cytosol. Thiamin diphosphate carboxylase, encoded by SA21193_RS08035.
- D-Glyceraldehyde + H2O + NAD+ -> D-glycerate + 2 H+ + NADH in the cytosol. aldehyde dehydrogenase D glyceraldehyde NAD, encoded by SA21193_RS09740 or SA21193_RS15585.
- 6-Phospho-beta-D-glucosyl-(1,4)-D-glucose + H2O -> D-Glucose 6-phosphate + D-glucose in the cytosol. 6-phospho-beta-glucosidase (EC 3.2.1.86), encoded by SA21193_RS07630.
- beta D-glucose <-> D-glucose in the cytosol. aldose 1-epimerase (glucose), reversible (EC 5.1.3.3), encoded by SA21193_RS12420.
- ATP + D-glucose -> ADP + D-Glucose 6-phosphate + H+ in the cytosol. Hexokinase (D-Glucose:ATP) (EC 2.7.1.1, 2.7.1.2), encoded by SA21193_RS10940.
- D-Glycerate 2-phosphate <-> H2O + Phosphoenolpyruvate in the cytosol. Enolase (EC 4.2.1.11), encoded by 904726.3.1988_3.peg.
- ADP + H+ + Phosphoenolpyruvate -> ATP + Pyruvate in the cytosol. Pyruvate Kinase (EC 2.7.1.40), encoded by 904726.3.424_36.peg.
- L-lactate + NAD+ <-> H+ + NADH + Pyruvate in the cytosol. L-Lactate Dehydrogenase (EC 1.1.1.27), encoded by SA21193_RS07765 or SA21193_RS13805.
- ATP + D-Fructose 1-phosphate -> ADP + D-Fructose 1,6-bisphosphate + H+ in the cytosol. fructose-1-phosphate kinase (EC 2.7.1.56), encoded by SA21193_RS11675 and SA21193_RS14505.
- ATP + beta D-glucose -> ADP + beta-D-glucose 6-phosphate + H+ in the cytosol. ATPD-glucose 6-phosphotransferase (EC 2.7.1.1), encoded by SA21193_RS10940.
- ATP + D-Tagatose 6-phosphate -> ADP + H+ + D-Tagatose 1,6-biphosphate in the cytosol. Phosphofructokinase (EC 2.7.1.11), encoded by (SA21193_RS11675 and SA21193_RS14505) or SA21193_RS05775.

Subsystem: Glycolysis/gluconeogenesis